One subsystem of Bradyrhizobium japonicum USDA 110 SEED model (ModelSEED/ProjectNotebooks), a genome-scale metabolic model of Bradyrhizobium diazoefficiens USDA 110: 10 reactions and 15 genes.

1. L-Glutamine amidohydrolase, EC 3.5.1.2
   H2O + L-Glutamine → NH3 + L-Glutamate  (cytosol)
   Genes: peg.3935 or peg.4798

2. L-Glutamate:ammonia ligase (ADP-forming), EC 6.3.1.2
   ATP + NH3 + L-Glutamate → ADP + Phosphate + L-Glutamine + H+  (cytosol)
   Genes: peg.4169 or peg.4835 or peg.4949

3. L-Glutamate:ferredoxin oxidoreductase (transaminating), EC 1.4.7.1
   2 L-Glutamate + 2 Oxidizedferredoxin ⇌ 2-Oxoglutarate + L-Glutamine + 2 H+ + 2 Reducedferredoxin  (cytosol)
   Genes: peg.99

4. L-Glutamate:NAD+ oxidoreductase (deaminating), EC 1.4.1.2
   H2O + NAD + L-Glutamate ⇌ NADH + NH3 + 2-Oxoglutarate + H+  (cytosol)
   Genes: peg.7995

5. L-Aspartate:2-oxoglutarate aminotransferase, EC 2.6.1.1
   2-Oxoglutarate + L-Aspartate ⇌ L-Glutamate + Oxaloacetate  (cytosol)
   Genes: peg.4361

6. L-Glutamate racemase, EC 5.1.1.3
   L-Glutamate ⇌ D-Glutamate  (cytosol)
   Genes: peg.5702

7. L-Glutamate:NADP+ oxidoreductase (transaminating), EC 1.4.1.13
   NADP + 2 L-Glutamate ⇌ NADPH + 2-Oxoglutarate + L-Glutamine + H+  (cytosol)
   Genes: peg.7743 and peg.7744

8. L-aspartate:L-glutamine amido-ligase (AMP-forming), EC 6.3.5.4
   H2O + ATP + L-Aspartate + L-Glutamine → PPi + AMP + L-Glutamate + L-Asparagine  (cytosol)
   Genes: peg.6010 or peg.6298

9. L-Asparagine amidohydrolase, EC 3.5.1.1
   H2O + L-Asparagine → NH3 + L-Aspartate  (cytosol)
   Genes: peg.4950

10. L-Aspartate ammonia-lyase, EC 3.5.1.38
   L-Aspartate ⇌ NH3 + Fumarate  (cytosol)
   Genes: peg.1326

Genes: peg.3935, peg.4798, peg.4169, peg.4835, peg.4949, peg.5702, peg.7995, peg.1326, peg.4361, peg.99, peg.6010, peg.6298, peg.4950, peg.7743, peg.7744

Subsystem: Glutamine, Glutamate, Aspartate and Asparagine Biosynthesis